One subsystem of Lactobacillus sakei subsp. sakei DSM 20017 = JCM 1157 (Tjmoutinho/Lactobacillus), a genome-scale metabolic model of Latilactobacillus sakei subsp. sakei DSM 20017 = JCM 1157: 5 reactions and 5 genes.
The model file names no subsystems; reactions are grouped by the subsystem or pathway that their identifiers have in BiGG, VMH, KEGG or MetaCyc, so a group may be only a fragment of its pathway.

1. dTTP:alpha-D-glucose-1-phosphate thymidylyltransferase, EC 2.7.7.24
   Glucose-1-phosphate + TTP <-> PPi + dTDPglucose  (cytosol)
   Genes: 1423833_._3_._peg_._1134

2. dTDPglucose 4,6-hydro-lyase, EC 4.2.1.46
   dTDPglucose -> H2O + dTDP-4-oxo-6-deoxy-D-glucose  (cytosol)
   Genes: 1423833_._3_._peg_._1105

3. 1D-myo-Inositol 3-phosphate phosphohydrolase, EC 3.1.3.25
   H2O + Inositol 3-phosphate -> Phosphate + L-Inositol  (cytosol)
   Genes: 1423833_._3_._peg_._530

4. ATP:streptomycin 6-phosphotransferase, EC 2.7.1.72
   ATP + Streptomycin <-> ADP + Streptomycin 6-phosphate  (cytosol)
   Genes: 1423833_._3_._peg_._736

5. ATP:D-glucose 6-phosphotransferase, EC 2.7.1.1, 2.7.1.2
   ATP + D-Glucose <-> ADP + H+ + D-glucose-6-phosphate  (cytosol)
   Genes: 1423833_._3_._peg_._940

Genes: 1423833_._3_._peg_._1105, 1423833_._3_._peg_._1134, 1423833_._3_._peg_._530, 1423833_._3_._peg_._736, 1423833_._3_._peg_._940

Subsystem: Streptomycin biosynthesis